Path2Models BMID000000141371: Terpenoid backbone biosynthesis
Organism: Nitrosococcus watsoni (strain C-113)
19 reactions and 22 genes.
The model assigns no subsystems; reactions are grouped by the KEGG pathway of their KEGG reaction, so a group may be only a fragment of its pathway. Arrows are two-way because the pipeline did not curate directions.

1. Acetyl-CoA:acetyl-CoA C-acetyltransferase (MNXR341_i), EC 2.3.1.16, 2.3.1.9
   CoA + acetoacetyl-CoA(4-) ⇌ 2 acetyl-CoA(4-)  (intracellular)
   Genes: Nwat_2283

2. 1-Deoxy-D-xylulose-5-phosphate pyruvate-lyase (carboxylating) (MNXR1819_i), EC 2.2.1.7
   H(+) + pyruvate + D-glyceraldehyde 3-phosphate ⇌ CO(2) + 1-deoxy-D-xylulose 5-phosphate(2-)  (intracellular)
   Genes: Nwat_1373 or MetaCyc_GHXU_1399_MONOMER

3. 1-Deoxy-D-xylulose-5-phosphate isomeroreductase (MNXR1818_i), EC 1.1.1.267
   H(+) + NADPH + 1-deoxy-D-xylulose 5-phosphate(2-) ⇌ 2-C-methyl-D-erythritol 4-phosphate(2-) + NADP(+)  (intracellular)
   Genes: Nwat_2296 or MetaCyc_GHXU_2343_MONOMER

4. CTP: 2-C-Methyl-D-erythritol 4-phosphate cytidylyltransferase (MNXR3483_i), EC 2.7.7.60
   H(+) + diphosphate(3-) + 4-CDP-2-C-methyl-D-erythritol(2-) ⇌ H(+) + 2-C-methyl-D-erythritol 4-phosphate(2-) + CTP(3-)  (intracellular)
   Genes: Nwat_2253 or MetaCyc_GHXU_2300_MONOMER

5. dimethyallyl diphosphate:NADP+ oxidoreductase (MNXR57608_i), EC 1.17.1.2
   Dimethylallyl diphosphate + H2O + NADP(+) ⇌ H(+) + NADPH + 1-hydroxy-2-methyl-2-(E)-butenyl 4-diphosphate  (intracellular)
   Genes: Nwat_1372 or MetaCyc_GHXU_1398_MONOMER

6. (E)-4-hydroxy-3-methylbut-2-en-1-yl-diphosphate:oxidized ferredoxin oxidoreductase (hydrating) (MNXR57061_i), EC 1.17.7.1
   H(+) + 2-C-methyl-D-erythritol 2,4-cyclic diphosphate(2-) + 2 reduced ferredoxin ⇌ 2 oxidized ferredoxin + H2O + 1-hydroxy-2-methyl-2-(E)-butenyl 4-diphosphate  (intracellular)
   Genes: Nwat_1367 or MetaCyc_GHXU_1393_MONOMER

7. R08210 (MNXR55241_i), EC 1.17.1.2
   Dimethylallyl diphosphate + H2O + NAD(+) ⇌ H(+) + NADH(2-) + 1-hydroxy-2-methyl-2-(E)-butenyl 4-diphosphate  (intracellular)
   Genes: Nwat_1372

8. isopentenyl-diphosphate:NAD(P)+ oxidoreductase (MNXR57060_i), EC 1.17.1.2
   H2O + NADP(+) + Isopentenyl diphosphate ⇌ H(+) + NADPH + 1-hydroxy-2-methyl-2-(E)-butenyl 4-diphosphate  (intracellular)
   Genes: Nwat_1372 or MetaCyc_GHXU_1398_MONOMER

9. isopentenyl-diphosphate:NAD+ oxidoreductase (MNXR55660_i), EC 1.17.1.2
   H2O + NAD(+) + Isopentenyl diphosphate ⇌ H(+) + NADH(2-) + 1-hydroxy-2-methyl-2-(E)-butenyl 4-diphosphate  (intracellular)
   Genes: Nwat_1372

10. geranylgeranyl reductase (MNXR56321_i), EC 1.3.1.83
   H(+) + Geranylgeranyl diphosphate + 3 NADPH ⇌ 3 NADP(+) + Phytyl diphosphate  (intracellular)
   Genes: MetaCyc_GHXU_2094_MONOMER

11. ATP:4-(Cytidine 5'-diphospho)-2-C-methyl-D-erythritol 2-phosphotransferase (MNXR1102_i), EC 2.7.1.148
   H(+) + 4-CDP-2-C-methyl-D-erythritol 2-phosphate + ADP ⇌ 4-CDP-2-C-methyl-D-erythritol(2-) + ATP  (intracellular)
   Genes: Nwat_2577 or MetaCyc_GHXU_2626_MONOMER

12. 2-Phospho-4-(cytidine 5'-diphospho)-2-C-methyl-D-erythritol CMP-lyase (cyclizing) (MNXR3474_i), EC 4.6.1.12
   4-CDP-2-C-methyl-D-erythritol 2-phosphate ⇌ 2-C-methyl-D-erythritol 2,4-cyclic diphosphate(2-) + CMP  (intracellular)
   Genes: Nwat_2252 or MetaCyc_GHXU_2299_MONOMER

13. CAAX protease (MNXR61243_i), EC 3.4.22.-, 3.4.24.84
   H2O + S-Farnesyl protein ⇌ a peptide + Protein C-terminal S-farnesyl-L-cysteine  (intracellular)
   Genes: Nwat_2763

14. Isopentenyl-diphosphate delta3-delta2-isomerase (MNXR55657_i), EC 5.3.3.2
   Dimethylallyl diphosphate ⇌ Isopentenyl diphosphate  (intracellular)

15. GPPSYN-RXN (MNXR55238_i), EC 2.5.1.1, 2.5.1.10, 2.5.1.29
   Dimethylallyl diphosphate + Isopentenyl diphosphate ⇌ Geranyl diphosphate + diphosphate(3-)  (intracellular)
   Genes: Nwat_1062

16. Geranyl-diphosphate:isopentenyl-diphosphate geranyltrans-transferase (MNXR55607_i), EC 2.5.1.1, 2.5.1.10, 2.5.1.29
   Geranyl diphosphate + Isopentenyl diphosphate ⇌ diphosphate(3-) + Farnesyl diphosphate  (intracellular)
   Genes: Nwat_1062

17. (2E,6E)-farnesyl-diphosphate:isopentenyl-diphosphate cistransferase (adding 8 isopentenyl units) (MNXR55990_i), EC 2.5.1.31
   Farnesyl diphosphate + 8 Isopentenyl diphosphate ⇌ 8 diphosphate(3-) + Undecaprenyl diphosphate  (intracellular)
   Genes: Nwat_2298 or MetaCyc_GHXU_2345_MONOMER

18. (2E,6E)-farnesyl-diphosphate:isopentenyl-diphosphate farnesyltranstransferase (adding 5 isopentenyl units) (MNXR55805_i), EC 2.5.1.90
   Farnesyl diphosphate + 5 Isopentenyl diphosphate ⇌ 5 diphosphate(3-) + all-trans-Octaprenyl diphosphate  (intracellular)
   Genes: Nwat_3083

19. (2E,6E)-farnesyl-diphosphate:isopentenyl-diphosphate farnesyltranstransferase (adding 4 isopentenyl units) (MNXR57009_i), EC 2.5.1.30
   Farnesyl diphosphate + 4 Isopentenyl diphosphate ⇌ 4 diphosphate(3-) + all-trans-Heptaprenyl diphosphate  (intracellular)
   Genes: MetaCyc_GHXU_3134_MONOMER